AGORA2 Staphylococcus aureus M0586: Aminosugar metabolism
Organism: Staphylococcus aureus M0586
13 reactions and 16 genes.

- N-acetylneuraminate -> N-acetyl-D-mannosamine + Pyruvate in the cytosol. N-Acetylneuraminate lyase (EC 4.1.3.3), encoded by UIO_RS08970.
- N-acetyl-D-mannosamine + ATP -> N-acetyl-D-mannosamine 6-phosphate(2-) + ADP + H+ in the cytosol. N-Acetyl-D-Mannosamine Kinase (EC 2.7.1.60), encoded by UIO_RS08975.
- N-acetyl-D-mannosamine 6-phosphate(2-) <-> N-acetyl-D-glucosamine 6-phosphate(2-) in the cytosol. N-acetylmannosamine 6-phosphate epimerase (EC 5.1.3.9), encoded by UIO_RS08985.
- N-acetyl-D-glucosamine 6-phosphate(2-) + H2O -> Acetate + D-Glucosamine 6-phosphate in the cytosol. N-Acetylglucosamine-6-Phosphate Deacetylase (EC 3.5.1.25), encoded by UIO_RS10805.
- D-Glucosamine 6-phosphate + H2O -> D-Fructose 6-phosphate + Ammonium in the cytosol. Glucosamine-6-Phosphate Deaminase (EC 3.5.99.6), encoded by UIO_RS10165.
- D-Fructose 6-phosphate + L-glutamine -> D-Glucosamine 6-phosphate + L-glutamate in the cytosol. Glutamine-Fructose-6-Phosphate Transaminase (EC 2.6.1.16), encoded by 1158538.3.124.peg.
- H2O + UDP-N-acetyl-alpha-D-glucosamine(2-) <-> N-acetyl-D-mannosamine + H+ + UDP in the cytosol. UDP-N-acetyl-D-glucosamine 2-epimerase (Hydrolysis) (EC 3.2.1.183, 5.1.3.14, 5.1.3.7), encoded by UIO_RS08195 or UIO_RS08240 or UIO_RS04530.
- N-Acetyl-D-glucosamine 1-phosphate + H+ + UTP -> Diphosphate + UDP-N-acetyl-alpha-D-glucosamine(2-) in the cytosol. UDP-N-Acetylglucosamine Diphosphorylase (EC 2.7.7.23), encoded by 1158538.3.1140_5_4.peg.
- UDP-N-acetyl-alpha-D-glucosamine(2-) <-> UDP-N-acetyl-D-mannosamine in the cytosol. UDP-N-acetylglucosamine 2-epimerase (EC 5.1.3.14), encoded by UIO_RS08195 or UIO_RS08240 or UIO_RS04530.
- UDP-N-acetyl-D-mannosamine + Undecaprenyl diphospho N-acetyl-glucosamine <-> N-Acetyl-beta-D-mannosaminyl-1,4-N-acetyl-D- glucosaminyldiphosphoundecaprenol + H+ + UDP in the cytosol. beta-1,4-N-acetylmannosaminyltransferase (EC 2.4.1.187), encoded by UIO_RS10485.
- H2O + 2 NAD+ + UDP-N-acetyl-D-mannosamine -> 3 H+ + 2 NADH + UDP-N-acetyl-D-mannosaminouronate in the cytosol. UDP-N-acetyl-D-mannosamine oxidoreductase (EC 1.1.1.336), encoded by UIO_RS08235.
- UDP-N-acetyl-alpha-D-glucosamine(2-) <-> UDP-N-acetyl-D-galactosamine(2-) in the cytosol. UDP-N-Acetylglucosamine 4-Epimerase (EC 5.1.3.7), encoded by UIO_RS08230 or UIO_RS08055.
- Phosphoenolpyruvate + UDP-N-acetyl-alpha-D-glucosamine(2-) <-> phosphate + UDP-N-acetyl-3-O-(1-carboxyvinyl)-D-glucosamine in the cytosol. UDP-N-acetylglucosamine 1-carboxyvinyltransferase (EC 2.5.1.7), encoded by UIO_RS04475 or UIO_RS04595.